Reactions with no subsystem in Latilactobacillus curvatus (part 1 of 2)
Subsystem of Latilactobacillus_curvatus_ELA214062_testmultiplegenomes (TheMEMOLab/SalmonMicrobialGenomeAtlas_SMGA), a genome-scale metabolic model of Latilactobacillus curvatus. It holds 230 reactions and 172 genes.

1. Adenosine 3 5 bisphosphate 3 phosphohydrolase, EC 3.1.3.7
   H2O + Adenosine 3',5'-bisphosphate → Phosphate + AMP  (cytosol)
   Genes: unknown gene

2. ATP D fructose 6 phosphotransferase, EC 2.7.1.1, 2.7.1.4
   ATP + D-Fructose → ADP + H+ + D-Fructose 6-phosphate  (cytosol)
   Genes: Latilactobacillus_curvatus_ELA214062__testmultiplegenomes.RAST.CDS.1563

3. D glucose 6 phosphate aldose ketose isomerase, EC 5.3.1.9
   D-Glucose 6-phosphate ⇌ D-Fructose 6-phosphate  (cytosol)
   Genes: Latilactobacillus_curvatus_ELA214062__testmultiplegenomes.RAST.CDS.1039

4. D mannose 6 phosphate aldose ketose isomerase, EC 5.3.1.8
   D-Mannose 6-phosphate ⇌ D-Fructose 6-phosphate  (cytosol)
   Genes: Latilactobacillus_curvatus_ELA214062__testmultiplegenomes.RAST.CDS.1003

5. 6 phospho beta D glucosyl 1 4 D glucose 6 phosphoglucohydrolase, EC 3.2.1.86
   H2O + 6-Phospho-beta-D-glucosyl-(1,4)-D-glucose → D-Glucose + D-Glucose 6-phosphate  (cytosol)
   Genes: Latilactobacillus_curvatus_ELA214062__testmultiplegenomes.RAST.CDS.920 or Latilactobacillus_curvatus_ELA214062__testmultiplegenomes.RAST.CDS.132 or Latilactobacillus_curvatus_ELA214062__testmultiplegenomes.RAST.CDS.1604

6. trehalose 6 phosphate phosphate b D glucosyltransferase, EC 2.4.1.216
   D-Glucose 6-phosphate + Beta D Glucose 1 phosphate → Phosphate + Alpha,alpha'-Trehalose 6-phosphate  (cytosol)
   Genes: Latilactobacillus_curvatus_ELA214062__testmultiplegenomes.RAST.CDS.1801

7. Arbutin 6 phosphate glucohydrolase, EC 3.2.1.86
   H2O + Arbutin 6-phosphate ⇌ D-Glucose 6-phosphate + Hydroquinone  (cytosol)
   Genes: Latilactobacillus_curvatus_ELA214062__testmultiplegenomes.RAST.CDS.920 or Latilactobacillus_curvatus_ELA214062__testmultiplegenomes.RAST.CDS.1604 or Latilactobacillus_curvatus_ELA214062__testmultiplegenomes.RAST.CDS.132

8. 3 Phospho D glyceroyl phosphate phosphohydrolase, EC 3.6.1.7
   H2O + 3-Phospho-D-glyceroyl phosphate → Phosphate + H+ + 3-Phospho-D-glycerate  (cytosol)
   Genes: Latilactobacillus_curvatus_ELA214062__testmultiplegenomes.RAST.CDS.1077

9. Acetyl CoA maltose O acetyltransferase, EC 2.3.1.79
   Acetyl-CoA + Maltose → CoA + Acetyl-maltose  (cytosol)
   Genes: Latilactobacillus_curvatus_ELA214062__testmultiplegenomes.RAST.CDS.861

10. Dihydrolipoamide NAD plus oxidoreductase, EC 1.8.1.4
   NAD+ + Dihydrolipoamide ⇌ H+ + NADH + Lipoamide  (cytosol)
   Genes: Latilactobacillus_curvatus_ELA214062__testmultiplegenomes.RAST.CDS.1333

11. O Succinylbenzoyl CoA 1 4 dihydroxy 2 naphthoate lyase, EC 4.1.3.36
   O-Succinylbenzoyl-CoA → CoA + 1,4-Dihydroxy-2-naphthoate  (cytosol)
   Genes: unknown gene

12. ATP L selenomethione S adenosyltransferase, EC 2.5.1.6
   ATP + H2O + Selenomethionine → Phosphate + H+ + Diphosphate + Se-Adenosylselenomethionine  (cytosol)
   Genes: Latilactobacillus_curvatus_ELA214062__testmultiplegenomes.RAST.CDS.1170

13. dTDP 6 deoxy L mannose NADP plus 4 oxidoreductase, EC 1.1.1.133
   NADP+ + gdprmn ⇌ H+ + NADPH + gdpormn  (cytosol)
   Genes: Latilactobacillus_curvatus_ELA214062__testmultiplegenomes.RAST.CDS.101

14. Undecaprenyl diphospho N acetylmuramoyl N acetylglucosamine, EC 6.3.1.2
   ATP + Ammonium + Undecaprenyl-diphospho-N-acetylmuramoyl-(N-acetylglucosamine)-L-alanyl-D-glutamyl-L-lysyl-D-alanyl-D-alanine → ADP + Phosphate + H+ + Undecaprenyl-diphospho-N-acetylmuramoyl-(N-acetylglucosamine)-L-alanyl-D-glutaminyl-L-lysyl-D-alanyl-D-alanine  (cytosol)
   Genes: Latilactobacillus_curvatus_ELA214062__testmultiplegenomes.RAST.CDS.1243

15. Undecaprenyl diphospho N acetylmuramoyl N acetylglucosamine, EC 6.3.1.2
   ATP + Ammonium + Undecaprenyl-diphospho-N-acetylmuramoyl-(N-acetylglucosamine)-L-ala-D-glu-meso-2,6-diaminopimeloyl-D-ala-D-ala → ADP + Phosphate + H+ + Undecaprenyl-diphospho-N-acetylmuramoyl-(N-acetylglucosamine)-L-alanyl-D-glutaminyl-meso-2,6-diaminopimeloyl-D-alanyl-D-alanine  (cytosol)
   Genes: Latilactobacillus_curvatus_ELA214062__testmultiplegenomes.RAST.CDS.1243

16. R05613, EC 2.5.1.-, 2.5.1.33
   Isopentenyl diphosphate + All trans Pentaprenyl diphosphate → H+ + Diphosphate + All trans Hexaprenyl diphosphate  (cytosol)
   Genes: Latilactobacillus_curvatus_ELA214062__testmultiplegenomes.RAST.CDS.609 or Latilactobacillus_curvatus_ELA214062__testmultiplegenomes.RAST.CDS.608

17. R05612, EC 2.5.1.-, 2.5.1.30
   Isopentenyl diphosphate + All trans Hexaprenyl diphosphate → H+ + Diphosphate + All-trans-Heptaprenyl diphosphate  (cytosol)
   Genes: Latilactobacillus_curvatus_ELA214062__testmultiplegenomes.RAST.CDS.609 and Latilactobacillus_curvatus_ELA214062__testmultiplegenomes.RAST.CDS.608

18. R05611, EC 2.5.1.-
   Isopentenyl diphosphate + All-trans-Heptaprenyl diphosphate → H+ + Diphosphate + All-trans-Octaprenyl diphosphate  (cytosol)
   Genes: unknown gene

19. R06063
   H2O + 5-Hydroxyisourate → H+ + CO2 + alltn_R  (cytosol)
   Genes: unknown gene

20. R06064
   H2O + 5-Hydroxyisourate → H+ + CO2 + Allantoin  (cytosol)
   Genes: unknown gene

21. menaquinone biosynthesis protein related, EC 2.5.1.64, 4.1.1.71, 4.1.3.-
   H+ + 2-Oxoglutarate + Isochorismate → Pyruvate + CO2 + 2-Succinyl-6-hydroxy-2,4-cyclohexadiene-1-carboxylate  (cytosol)
   Genes: unknown gene

22. CTP pyruvate 2 O phosphotransferase, EC 2.7.1.40
   Pyruvate + CTP → H+ + Phosphoenolpyruvate + CDP  (cytosol)
   Genes: Latilactobacillus_curvatus_ELA214062__testmultiplegenomes.RAST.CDS.583

23. UTP pyruvate 2 O phosphotransferase, EC 2.7.1.40
   Pyruvate + UTP → H+ + UDP + Phosphoenolpyruvate  (cytosol)
   Genes: Latilactobacillus_curvatus_ELA214062__testmultiplegenomes.RAST.CDS.583

24. 3 deoxy D manno octulosonate D arabinose lyase pyruvate forming, EC 4.1.2.23
   Pyruvate + D Arabinose → 3-Deoxy-D-manno-2-octulosonate  (cytosol)
   Genes: unknown gene

25. 4 methyl trans hex 2 enoyl ACP NAD plus oxidoreductase A specific, EC 1.3.1.0
   H+ + NADH + 4mthex2eACP → NAD+ + 4mhexACP  (cytosol)
   Genes: Latilactobacillus_curvatus_ELA214062__testmultiplegenomes.RAST.CDS.1349 or Latilactobacillus_curvatus_ELA214062__testmultiplegenomes.RAST.CDS.1348

26. 6 methyl trans oct 2 enoyl ACP NAD plus oxidoreductase A specific, EC 1.3.1.0
   H+ + NADH + 6mtoct2eACP → NAD+ + 6mocACP  (cytosol)
   Genes: Latilactobacillus_curvatus_ELA214062__testmultiplegenomes.RAST.CDS.1349 or Latilactobacillus_curvatus_ELA214062__testmultiplegenomes.RAST.CDS.1348

27. 8 methyl trans dec 2 enoyl ACP NAD plus oxidoreductase A specific, EC 1.3.1.0
   H+ + NADH + 8mtdec2eACP → NAD+ + 8mdcaACP  (cytosol)
   Genes: Latilactobacillus_curvatus_ELA214062__testmultiplegenomes.RAST.CDS.1349 or Latilactobacillus_curvatus_ELA214062__testmultiplegenomes.RAST.CDS.1348

28. 10 methyl trans dodec 2 enoyl ACP NAD plus oxidoreductase A specific, EC 1.3.1.0
   H+ + NADH + 10mtddec2eACP → NAD+ + 10mddcaACP  (cytosol)
   Genes: Latilactobacillus_curvatus_ELA214062__testmultiplegenomes.RAST.CDS.1348 or Latilactobacillus_curvatus_ELA214062__testmultiplegenomes.RAST.CDS.1349

29. 12 methyl trans tetra dec 2 enoyl ACP NAD plus oxidoreductase A specific, EC 1.3.1.0
   H+ + NADH + 12mtmrs2eACP → NAD+ + 12mmyrsACP  (cytosol)
   Genes: Latilactobacillus_curvatus_ELA214062__testmultiplegenomes.RAST.CDS.1349 or Latilactobacillus_curvatus_ELA214062__testmultiplegenomes.RAST.CDS.1348

30. 14 methyl trans hexa dec 2 enoyl ACP NAD plus oxidoreductase A specific, EC 1.3.1.0
   H+ + NADH + 14mtpalm2eACP → NAD+ + 14mpalmACP  (cytosol)
   Genes: Latilactobacillus_curvatus_ELA214062__testmultiplegenomes.RAST.CDS.1348 or Latilactobacillus_curvatus_ELA214062__testmultiplegenomes.RAST.CDS.1349

31. 5 methyl trans hex 2 enoyl ACP NAD plus oxidoreductase A specific, EC 1.3.1.0
   H+ + NADH + 5mthex2eACP → NAD+ + 5mhexACP  (cytosol)
   Genes: Latilactobacillus_curvatus_ELA214062__testmultiplegenomes.RAST.CDS.1348 or Latilactobacillus_curvatus_ELA214062__testmultiplegenomes.RAST.CDS.1349

32. 7 methyl trans oct 2 enoyl ACP NAD plus oxidoreductase A specific, EC 1.3.1.0
   H+ + NADH + 7mtoct2eACP → NAD+ + 7mocACP  (cytosol)
   Genes: Latilactobacillus_curvatus_ELA214062__testmultiplegenomes.RAST.CDS.1349 or Latilactobacillus_curvatus_ELA214062__testmultiplegenomes.RAST.CDS.1348

33. 9 methyl trans dec 2 enoyl ACP NAD plus oxidoreductase A specific, EC 1.3.1.0
   H+ + NADH + 9mtdec2eACP → NAD+ + 9mdcaACP  (cytosol)
   Genes: Latilactobacillus_curvatus_ELA214062__testmultiplegenomes.RAST.CDS.1349 or Latilactobacillus_curvatus_ELA214062__testmultiplegenomes.RAST.CDS.1348

34. 11 methyl trans dodec 2 enoyl ACP NAD plus oxidoreductase A specific, EC 1.3.1.0
   H+ + NADH + 11mtddec2eACP → NAD+ + 11mddcaACP  (cytosol)
   Genes: Latilactobacillus_curvatus_ELA214062__testmultiplegenomes.RAST.CDS.1348 or Latilactobacillus_curvatus_ELA214062__testmultiplegenomes.RAST.CDS.1349

35. 13 methyl trans tetra dec 2 enoyl ACP NAD plus oxidoreductase A specific, EC 1.3.1.0
   H+ + NADH + 13mtmrs2eACP → NAD+ + 13mmyrsACP  (cytosol)
   Genes: Latilactobacillus_curvatus_ELA214062__testmultiplegenomes.RAST.CDS.1349 or Latilactobacillus_curvatus_ELA214062__testmultiplegenomes.RAST.CDS.1348

36. 15 methyl trans hexa dec 2 enoyl ACP NAD plus oxidoreductase A specific, EC 1.3.1.0
   H+ + NADH + 15mtpalm2eACP → NAD+ + 15mpalmACP  (cytosol)
   Genes: Latilactobacillus_curvatus_ELA214062__testmultiplegenomes.RAST.CDS.1348 or Latilactobacillus_curvatus_ELA214062__testmultiplegenomes.RAST.CDS.1349

37. 4 methyl trans pent 2 enoyl ACP NAD plus oxidoreductase A specific, EC 1.3.1.0
   H+ + NADH + 4mtpent2eACP → NAD+ + 4mpentACP  (cytosol)
   Genes: Latilactobacillus_curvatus_ELA214062__testmultiplegenomes.RAST.CDS.1348 or Latilactobacillus_curvatus_ELA214062__testmultiplegenomes.RAST.CDS.1349

38. 6 methyl trans hept 2 enoyl ACP NAD plus oxidoreductase A specific, EC 1.3.1.0
   H+ + NADH + 6mthept2eACP → NAD+ + 6mheptACP  (cytosol)
   Genes: Latilactobacillus_curvatus_ELA214062__testmultiplegenomes.RAST.CDS.1349 or Latilactobacillus_curvatus_ELA214062__testmultiplegenomes.RAST.CDS.1348

39. 8 methyl trans non 2 enoyl ACP NAD plus oxidoreductase A specific, EC 1.3.1.0
   H+ + NADH + 8mtnon2eACP → NAD+ + 8mnonACP  (cytosol)
   Genes: Latilactobacillus_curvatus_ELA214062__testmultiplegenomes.RAST.CDS.1349 or Latilactobacillus_curvatus_ELA214062__testmultiplegenomes.RAST.CDS.1348

40. 10 methyl trans undec 2 enoyl ACP NAD plus oxidoreductase A specific, EC 1.3.1.0
   H+ + NADH + 10mtundec2eACP → NAD+ + 10mundecACP  (cytosol)
   Genes: Latilactobacillus_curvatus_ELA214062__testmultiplegenomes.RAST.CDS.1348 or Latilactobacillus_curvatus_ELA214062__testmultiplegenomes.RAST.CDS.1349

41. 12 methyl trans tridec 2 enoyl ACP NAD plus oxidoreductase A specific, EC 1.3.1.0
   H+ + NADH + 12mttritec2eACP → NAD+ + 12mtridecACP  (cytosol)
   Genes: Latilactobacillus_curvatus_ELA214062__testmultiplegenomes.RAST.CDS.1349 or Latilactobacillus_curvatus_ELA214062__testmultiplegenomes.RAST.CDS.1348

42. 14 methyl trans pentadec 2 enoyl ACP NAD plus oxidoreductase A specific, EC 1.3.1.0
   H+ + NADH + 14mtpentdec2eACP → NAD+ + 14mpentdecACP  (cytosol)
   Genes: Latilactobacillus_curvatus_ELA214062__testmultiplegenomes.RAST.CDS.1348 or Latilactobacillus_curvatus_ELA214062__testmultiplegenomes.RAST.CDS.1349

43. hydrogen ferredoxin oxidoreductase, EC 1.12.7.2, 1.12.99.-
   2 H+ + 2 Reduced ferredoxin ⇌ 2 Oxidized ferredoxin + Hydrogen  (cytosol)
   Genes: (Latilactobacillus_curvatus_ELA214062__testmultiplegenomes.RAST.CDS.429 or Latilactobacillus_curvatus_ELA214062__testmultiplegenomes.RAST.CDS.159) or Latilactobacillus_curvatus_ELA214062__testmultiplegenomes.RAST.CDS.507 or Latilactobacillus_curvatus_ELA214062__testmultiplegenomes.RAST.CDS.506

44. peptide methionine thioredoxin disulfide S oxidoreductase, EC 1.8.4.12
   H2O + Oxidized thioredoxin + peptmet_L ⇌ Reduced thioredoxin + peptmetox_L  (cytosol)
   Genes: Latilactobacillus_curvatus_ELA214062__testmultiplegenomes.RAST.CDS.1511

45. L methionine thioredoxin disulfide S oxidoreductase L methionine R S oxide forming, EC 1.8.4.14
   H2O + L-Methionine + Oxidized thioredoxin ⇌ Reduced thioredoxin + L-methionine-R-sulfoxide  (cytosol)
   Genes: Latilactobacillus_curvatus_ELA214062__testmultiplegenomes.RAST.CDS.1356

46. N Acetyl D glucosamineanhydrousN Acetylmuramyl tripeptide amidase periplasm
   H2O + N-Acetyl-D-glucosamine(anhydrous)N-Acetylmuramyl-tripeptide ⇌ L-alanine-D-glutamate-meso-2,6-diaminoheptanedioate + N-Acetyl-D-glucosamine(anhydrous)N-Acetylmuramic acid  (cytosol)
   Genes: Latilactobacillus_curvatus_ELA214062__testmultiplegenomes.RAST.CDS.1514

47. anhydrous N Acetylmuramyl tripeptide amidase
   H2O + 1,6-anhydrous-N-Acetylmuramyl-tripeptide ⇌ L-alanine-D-glutamate-meso-2,6-diaminoheptanedioate + 1,6-anhydrous-N-Acetylmuramate  (cytosol)
   Genes: Latilactobacillus_curvatus_ELA214062__testmultiplegenomes.RAST.CDS.1514

48. anhydrous N Acetylmuramyl tetrapeptide amidase
   H2O + 1,6-anhydrous-N-Acetylmuramyl-tetrapeptide ⇌ 1,6-anhydrous-N-Acetylmuramate + L-alanine-D-glutamate-meso-2,6-diaminoheptanedioate-D-alanine  (cytosol)
   Genes: Latilactobacillus_curvatus_ELA214062__testmultiplegenomes.RAST.CDS.1514

49. diacylglycerol kinase n C12 0, EC 2.7.1.107
   ATP + 1,2-Diacyl-sn-glycerol (didodecanoyl, n-C12:0) → ADP + 1,2-didodecanoyl-sn-glycerol 3-phosphate  (cytosol)
   Genes: Latilactobacillus_curvatus_ELA214062__testmultiplegenomes.RAST.CDS.1500

50. CDP diacylglycerol synthetase n C12 0, EC 2.7.7.41
   CTP + 1,2-didodecanoyl-sn-glycerol 3-phosphate → H+ + Diphosphate + CDP-1,2-didodecanoylglycerol  (cytosol)
   Genes: Latilactobacillus_curvatus_ELA214062__testmultiplegenomes.RAST.CDS.804

51. Phosphatidylglycerol synthase n C12 0, EC 2.7.8.5
   Glycerol 3-phosphate + CDP-1,2-didodecanoylglycerol ⇌ CMP + Phosphatidylglycerophosphate (didodecanoyl, n-C12:0)  (cytosol)
   Genes: Latilactobacillus_curvatus_ELA214062__testmultiplegenomes.RAST.CDS.1187

52. diacylglycerol kinase n C14 0, EC 2.7.1.107
   ATP + 1,2-Diacyl-sn-glycerol (ditetradecanoyl, n-C14:0) → ADP + 1,2-ditetradecanoyl-sn-glycerol 3-phosphate  (cytosol)
   Genes: Latilactobacillus_curvatus_ELA214062__testmultiplegenomes.RAST.CDS.1500

53. CDP diacylglycerol synthetase n C14 0, EC 2.7.7.41
   CTP + 1,2-ditetradecanoyl-sn-glycerol 3-phosphate → H+ + Diphosphate + CDP-1,2-ditetradecanoylglycerol  (cytosol)
   Genes: Latilactobacillus_curvatus_ELA214062__testmultiplegenomes.RAST.CDS.804

54. Phosphatidylglycerol synthase n C14 0, EC 2.7.8.5
   Glycerol 3-phosphate + CDP-1,2-ditetradecanoylglycerol ⇌ CMP + Phosphatidylglycerophosphate (ditetradecanoyl, n-C14:0)  (cytosol)
   Genes: Latilactobacillus_curvatus_ELA214062__testmultiplegenomes.RAST.CDS.1187

55. diacylglycerol kinase n C14 1, EC 2.7.1.107
   ATP + 1,2-Diacyl-sn-glycerol (ditetradec-7-enoyl, n-C14:1) → ADP + 1,2-ditetradec-7-enoyl-sn-glycerol 3-phosphate  (cytosol)
   Genes: Latilactobacillus_curvatus_ELA214062__testmultiplegenomes.RAST.CDS.1500

56. CDP diacylglycerol synthetase n C14 1, EC 2.7.7.41
   CTP + 1,2-ditetradec-7-enoyl-sn-glycerol 3-phosphate → H+ + Diphosphate + CDP-1,2-ditetradec-7-enoylglycerol  (cytosol)
   Genes: Latilactobacillus_curvatus_ELA214062__testmultiplegenomes.RAST.CDS.804

57. Phosphatidylglycerol synthase n C14 1, EC 2.7.8.5
   Glycerol 3-phosphate + CDP-1,2-ditetradec-7-enoylglycerol ⇌ CMP + Phosphatidylglycerophosphate (ditetradec-7-enoyl, n-C14:1)  (cytosol)
   Genes: Latilactobacillus_curvatus_ELA214062__testmultiplegenomes.RAST.CDS.1187

58. diacylglycerol kinase n C16 0, EC 2.7.1.107
   ATP + 1,2-Diacyl-sn-glycerol (dihexadecanoyl, n-C16:0) → ADP + 1,2-dihexadecanoyl-sn-glycerol 3-phosphate  (cytosol)
   Genes: Latilactobacillus_curvatus_ELA214062__testmultiplegenomes.RAST.CDS.1500

59. CDP diacylglycerol synthetase n C16 0, EC 2.7.7.41
   CTP + 1,2-dihexadecanoyl-sn-glycerol 3-phosphate → H+ + Diphosphate + CDP-1,2-dihexadecanoylglycerol  (cytosol)
   Genes: Latilactobacillus_curvatus_ELA214062__testmultiplegenomes.RAST.CDS.804

60. Phosphatidylglycerol synthase n C16 0, EC 2.7.8.5
   Glycerol 3-phosphate + CDP-1,2-dihexadecanoylglycerol ⇌ CMP + Phosphatidylglycerophosphate (dihexadecanoyl, n-C16:0)  (cytosol)
   Genes: Latilactobacillus_curvatus_ELA214062__testmultiplegenomes.RAST.CDS.1187

61. diacylglycerol kinase n C16 1, EC 2.7.1.107
   ATP + 1,2-Diacyl-sn-glycerol (dihexadec-9-enoyl, n-C16:1) → ADP + 1,2-dihexadec-9-enoyl-sn-glycerol 3-phosphate  (cytosol)
   Genes: Latilactobacillus_curvatus_ELA214062__testmultiplegenomes.RAST.CDS.1500

62. CDP diacylglycerol synthetase n C16 1, EC 2.7.7.41
   CTP + 1,2-dihexadec-9-enoyl-sn-glycerol 3-phosphate → H+ + Diphosphate + CDP-1,2-dihexadec-9-enoylglycerol  (cytosol)
   Genes: Latilactobacillus_curvatus_ELA214062__testmultiplegenomes.RAST.CDS.804

63. Phosphatidylglycerol synthase n C16 1, EC 2.7.8.5
   Glycerol 3-phosphate + CDP-1,2-dihexadec-9-enoylglycerol ⇌ CMP + Phosphatidylglycerophosphate (dihexadec-9-enoyl, n-C16:1)  (cytosol)
   Genes: Latilactobacillus_curvatus_ELA214062__testmultiplegenomes.RAST.CDS.1187

64. diacylglycerol kinase n C18 0, EC 2.7.1.107
   ATP + 1,2-Diacyl-sn-glycerol (dioctadecanoyl, n-C18:0) → ADP + 1,2-dioctadecanoyl-sn-glycerol 3-phosphate  (cytosol)
   Genes: Latilactobacillus_curvatus_ELA214062__testmultiplegenomes.RAST.CDS.1500

65. CDP diacylglycerol synthetase n C18 0, EC 2.7.7.41
   CTP + 1,2-dioctadecanoyl-sn-glycerol 3-phosphate → H+ + Diphosphate + CDP-1,2-dioctadecanoylglycerol  (cytosol)
   Genes: Latilactobacillus_curvatus_ELA214062__testmultiplegenomes.RAST.CDS.804

66. Phosphatidylglycerol synthase n C18 0, EC 2.7.8.5
   Glycerol 3-phosphate + CDP-1,2-dioctadecanoylglycerol ⇌ CMP + Phosphatidylglycerophosphate (dioctadecanoyl, n-C18:0)  (cytosol)
   Genes: Latilactobacillus_curvatus_ELA214062__testmultiplegenomes.RAST.CDS.1187

67. phosphatidylglycerol phosphate phosphatase periplasm n C18 0, EC 3.1.3.27
   H2O + Phosphatidylglycerophosphate (dioctadecanoyl, n-C18:0) → Phosphate + H+ + Phosphatidylglycerol (dioctadecanoyl, n-C18:0)  (cytosol)
   Genes: unknown gene

68. stearoyl cardiolipin synthase
   2 Phosphatidylglycerol (dioctadecanoyl, n-C18:0) → Glycerol + Cardiolipin (tetraoctadecanoyl, n-C18:0)  (cytosol)
   Genes: unknown gene

69. GramNegativeBiomass auto biomass
   40.1102 ATP + 35.5403 H2O + 0.00280616 Thiamine diphosphate + 0.00280616 NAD+ + 0.00280616 Fe2+ + 0.00280616 Iron (Fe3+) + 0.219088 L-Glutamate + 0.219088 L-Glutamine + 0.00280616 NADP+ + 0.00280616 CoA + 0.0908319 UTP + 0.00280616 FMN + 0.00280616 FAD + 0.00280616 Pyridoxal 5'-phosphate + 0.127801 L-Methionine + 0.00280616 S-Adenosyl-L-methionine + 0.179456 L-Serine + 0.00280616 Protoheme + 0.135407 GTP + 0.200831 L-Aspartate + 0.427934 L-Alanine + 0.00280616 UDP-N-acetyl-D-glucosamine + 0.200831 L-Asparagine + 0.50987 Glycine + 0.00280616 Reduced glutathione + 0.00280616 Riboflavin + 0.0841036 CTP + 0.00280616 Putrescine + 0.154519 L-Phenylalanine + 0.120677 L-Tyrosine + 0.0761465 L-Cysteine + 0.00280616 5,6,7,8-Tetrahydrofolate + 0.00280616 10-Formyltetrahydrofolate + 0.211073 L-Threonine + 0.00280616 Sulfate + 0.00280616 Biotin + 0.0185855 DATP + 0.00280616 5-Methyltetrahydrofolate + 0.184355 L-Proline + 0.00280616 Adenosylcobalamin + 0.0134585 DGTP + 0.0185855 DTTP + 0.0134585 DCTP + 0.285438 L-Lysine + 0.00280616 Siroheme + 0.0250106 Undecaprenyl diphosphate + 0.00280616 Manganese + 0.00280616 Zinc + 0.00280616 Spermidine + 0.00280616 Potassium + 0.375389 L-Leucine + 0.241799 L-Isoleucine + 0.0792636 L-Histidine + 0.246697 L-Arginine + 0.00280616 ACP + 0.00280616 Calcium + 0.00280616 Copper + 0.00280616 Magnesium + 0.0472019 L-Tryptophan + 0.352233 L-Valine + 0.00280616 Chloride + 0.00280616 Co2+ + 0.00280616 Ubiquinone-8 + 0.00280616 Menaquinone 8 + 0.00280616 2-Demethylmenaquinone 8 + 0.0250106 Core oligosaccharide lipid A + 0.0311453 Phosphatidylglycerol (dioctadecanoyl, n-C18:0) + 0.0311453 Phosphatidylethanolamine (dioctadecanoyl, n-C18:0) + 0.0250106 PGP + 0.0311453 Cardiolipin (tetraoctadecanoyl, n-C18:0) + proteinsynth + dnarep + rnatrans → 40 ADP + 39.9972 Phosphate + 40 H+ + Biomass: total + 0.484606 Diphosphate + 0.00280616 5,6-Dimethylbenzimidazole + 0.00280616 Cobinamide + 0.00280616 Apoprotein + 0.0250106 PGPm1  (cytosol)

70. Peptidoglycan subunit synthesis
   Undecaprenyl-diphospho-N-acetylmuramoyl-(N-acetylglucosamine)-L-ala-D-glu-meso-2,6-diaminopimeloyl-D-ala-D-ala + PGPm1 ⇌ Undecaprenyl diphosphate + PGP  (cytosol)
   Genes: Latilactobacillus_curvatus_ELA214062__testmultiplegenomes.RAST.CDS.1544 or Latilactobacillus_curvatus_ELA214062__testmultiplegenomes.RAST.CDS.462 or Latilactobacillus_curvatus_ELA214062__testmultiplegenomes.RAST.CDS.1275

71. Phosphatidylserine syntase n C18 0, EC 2.7.8.8
   L-Serine + CDP-1,2-dioctadecanoylglycerol → 2 H+ + CMP + Phosphatidylserine (dioctadecanoyl, n-C18:0)  (cytosol)
   Genes: unknown gene

72. Phosphatidylserine decarboxylase n C18 0, EC 4.1.1.65
   2 H+ + Phosphatidylserine (dioctadecanoyl, n-C18:0) → CO2 + Phosphatidylethanolamine (dioctadecanoyl, n-C18:0)  (cytosol)
   Genes: unknown gene

73. diacylglycerol kinase n C18 1, EC 2.7.1.107
   ATP + 1,2-Diacyl-sn-glycerol (dioctadec-11-enoyl, n-C18:1) ⇌ ADP + 1,2-dioctadec-11-enoyl-sn-glycerol 3-phosphate  (cytosol)
   Genes: Latilactobacillus_curvatus_ELA214062__testmultiplegenomes.RAST.CDS.1500

74. CDP diacylglycerol synthetase n C18 1, EC 2.7.7.41
   CTP + 1,2-dioctadec-11-enoyl-sn-glycerol 3-phosphate → H+ + Diphosphate + CDP-1,2-dioctadec-11-enoylglycerol  (cytosol)
   Genes: Latilactobacillus_curvatus_ELA214062__testmultiplegenomes.RAST.CDS.804

75. Phosphatidylglycerol synthase n C18 1, EC 2.7.8.5
   Glycerol 3-phosphate + CDP-1,2-dioctadec-11-enoylglycerol ⇌ CMP + Phosphatidylglycerophosphate (dioctadec-11-enoyl, n-C18:1)  (cytosol)
   Genes: Latilactobacillus_curvatus_ELA214062__testmultiplegenomes.RAST.CDS.1187

76. enoyl acyl carrier protein reductase NADH n C18 0, EC 1.3.1.9
   H+ + NADH + Trans-octadec-2-enoyl-[acyl-carrier protein] ⇌ NAD+ + Octadecanoyl-ACP (n-C18:0ACP)  (cytosol)
   Genes: Latilactobacillus_curvatus_ELA214062__testmultiplegenomes.RAST.CDS.1348 or Latilactobacillus_curvatus_ELA214062__testmultiplegenomes.RAST.CDS.1349

77. stearyl ACP acyl carrier protein transferase, EC 2.3.1.3
   H+ + CoA + Octadecanoyl-ACP (n-C18:0ACP) ⇌ ACP + Stearoyl-CoA (n-C18:0CoA)  (cytosol)
   Genes: Latilactobacillus_curvatus_ELA214062__testmultiplegenomes.RAST.CDS.638

78. myristate acyl carrier protein ligase, EC 6.2.1.20
   ATP + ACP + Tetradecanoate (n-C14:0) → H+ + Diphosphate + AMP + Myristoyl-ACP (n-C14:0ACP)  (cytosol)
   Genes: unknown gene

79. acyl acyl carrier protein synthetase n C14 1, EC 6.2.1.20
   ATP + ACP + Tetradecenoate (n-C14:1) → 2 H+ + Diphosphate + AMP + Cis-tetradec-7-enoyl-[acyl-carrier protein] (n-C14:1)  (cytosol)
   Genes: Latilactobacillus_curvatus_ELA214062__testmultiplegenomes.RAST.CDS.383

80. glycerol 3 phosphate acyltransferase C14 1, EC 2.3.1.15
   2 H+ + Glycerol 3-phosphate + Cis-tetradec-7-enoyl-[acyl-carrier protein] (n-C14:1) → ACP + 1-tetradec-7-enoyl-sn-glycerol 3-phosphate  (cytosol)
   Genes: Latilactobacillus_curvatus_ELA214062__testmultiplegenomes.RAST.CDS.383

81. Lysophospholipase L1 2 acylglycerophosphotidate n C14 1 periplasm, EC 3.1.1.5
   H2O + 1-tetradec-7-enoyl-sn-glycerol 3-phosphate → 2 H+ + Glycerol 3-phosphate + Tetradecenoate (n-C14:1)  (cytosol)
   Genes: Latilactobacillus_curvatus_ELA214062__testmultiplegenomes.RAST.CDS.26 or Latilactobacillus_curvatus_ELA214062__testmultiplegenomes.RAST.CDS.27

82. glycerol 3 phosphate acyltransferase C12 0, EC 2.3.1.15
   Glycerol 3-phosphate + Dodecanoyl-ACP (n-C12:0ACP) → ACP + 1-dodecanoyl-sn-glycerol 3-phosphate  (cytosol)
   Genes: Latilactobacillus_curvatus_ELA214062__testmultiplegenomes.RAST.CDS.383

83. Lysophospholipase L1 2 acylglycerophosphotidate n C12 0 periplasm, EC 3.1.1.5
   H2O + 1-dodecanoyl-sn-glycerol 3-phosphate ⇌ H+ + Glycerol 3-phosphate + Dodecanoate (n-C12:0)  (cytosol)
   Genes: Latilactobacillus_curvatus_ELA214062__testmultiplegenomes.RAST.CDS.26 or Latilactobacillus_curvatus_ELA214062__testmultiplegenomes.RAST.CDS.27

84. laurate acyl carrier protein ligase, EC 6.2.1.20
   ATP + ACP + Dodecanoate (n-C12:0) → H+ + Diphosphate + AMP + Dodecanoyl-ACP (n-C12:0ACP)  (cytosol)
   Genes: Latilactobacillus_curvatus_ELA214062__testmultiplegenomes.RAST.CDS.383

85. 3 hydroxy myristoyl ACP synthesis
   NADPH + Dodecanoyl-ACP (n-C12:0ACP) + Malonyl-[acyl-carrier protein] → CO2 + NADP+ + ACP + (R)-3-Hydroxytetradecanoyl-[acyl-carrier protein]  (cytosol)
   Genes: unknown gene

86. acyl acyl carrier protein synthetase n C16 1, EC 6.2.1.20
   ATP + ACP + Hexadecenoate (n-C16:1) → 2 H+ + Diphosphate + AMP + Cis-hexadec-9-enoyl-[acyl-carrier protein] (n-C16:1)  (cytosol)
   Genes: Latilactobacillus_curvatus_ELA214062__testmultiplegenomes.RAST.CDS.383

87. Lysophospholipase L1 2 acylglycerophosphoethanolamine n C12 0 periplasm, EC 3.1.1.5
   H2O + 1-Acyl-sn-glycero-3-phosphoethanolamine (n-C12:0) ⇌ H+ + Sn-Glycero-3-phosphoethanolamine + Dodecanoate (n-C12:0)  (cytosol)
   Genes: Latilactobacillus_curvatus_ELA214062__testmultiplegenomes.RAST.CDS.27 or Latilactobacillus_curvatus_ELA214062__testmultiplegenomes.RAST.CDS.26

88. Lysophospholipase L1 2 acylglycerophosphoglycerol n C12 0 periplasm, EC 3.1.1.5
   H2O + 1-Acyl-sn-glycero-3-phosphoglycerol (n-C12:0) ⇌ H+ + Dodecanoate (n-C12:0) + Glycerophosphoglycerol  (cytosol)
   Genes: Latilactobacillus_curvatus_ELA214062__testmultiplegenomes.RAST.CDS.26 or Latilactobacillus_curvatus_ELA214062__testmultiplegenomes.RAST.CDS.27

89. Lysophospholipase L2 2 acylglycerophosphotidate n C12 0, EC 3.1.1.5
   H2O + 2-dodecanoyl-sn-glycerol 3-phosphate ⇌ 2 H+ + Glycerol 3-phosphate + Dodecanoate (n-C12:0)  (cytosol)
   Genes: Latilactobacillus_curvatus_ELA214062__testmultiplegenomes.RAST.CDS.26 or Latilactobacillus_curvatus_ELA214062__testmultiplegenomes.RAST.CDS.27

90. Lysophospholipase L2 2 acylglycerophosphoethanolamine n C12 0, EC 3.1.1.5
   H2O + 2-Acyl-sn-glycero-3-phosphoethanolamine (n-C12:0) ⇌ H+ + Sn-Glycero-3-phosphoethanolamine + Dodecanoate (n-C12:0)  (cytosol)
   Genes: Latilactobacillus_curvatus_ELA214062__testmultiplegenomes.RAST.CDS.26 or Latilactobacillus_curvatus_ELA214062__testmultiplegenomes.RAST.CDS.27

91. Lysophospholipase L2 2 acylglycerophosphoglycerol n C12 0, EC 3.1.1.5
   H2O + 2-Acyl-sn-glycero-3-phosphoglycerol (n-C12:0) ⇌ H+ + Dodecanoate (n-C12:0) + Glycerophosphoglycerol  (cytosol)
   Genes: Latilactobacillus_curvatus_ELA214062__testmultiplegenomes.RAST.CDS.26 or Latilactobacillus_curvatus_ELA214062__testmultiplegenomes.RAST.CDS.27

92. Glycerophosphodiester phosphodiesterase, EC 3.1.4.46
   H2O + Glycerophosphoglycerol → H+ + Glycerol 3-phosphate + Glycerol  (cytosol)
   Genes: Latilactobacillus_curvatus_ELA214062__testmultiplegenomes.RAST.CDS.316 or Latilactobacillus_curvatus_ELA214062__testmultiplegenomes.RAST.CDS.1820 or Latilactobacillus_curvatus_ELA214062__testmultiplegenomes.RAST.CDS.1553 or Latilactobacillus_curvatus_ELA214062__testmultiplegenomes.RAST.CDS.16

93. glycerol 3 phosphate acyltransferase C16 0, EC 2.3.1.15
   2 H+ + Glycerol 3-phosphate + Palmitoyl-ACP (n-C16:0ACP) → ACP + 1-hexadecanoyl-sn-glycerol 3-phosphate  (cytosol)
   Genes: Latilactobacillus_curvatus_ELA214062__testmultiplegenomes.RAST.CDS.383

94. Lysophospholipase L1 2 acylglycerophosphotidate n C16 0 periplasm, EC 3.1.1.5
   H2O + 1-hexadecanoyl-sn-glycerol 3-phosphate ⇌ 2 H+ + Glycerol 3-phosphate + Hexadecanoate (n-C16:0)  (cytosol)
   Genes: Latilactobacillus_curvatus_ELA214062__testmultiplegenomes.RAST.CDS.26 or Latilactobacillus_curvatus_ELA214062__testmultiplegenomes.RAST.CDS.27

95. glycerol 3 phosphate dehydrogenase menaquinone 8, EC 1.1.99.5
   Glycerol 3-phosphate + Menaquinone 8 → Dihydroxyacetone phosphate + Menaquinol 8  (cytosol)
   Genes: Latilactobacillus_curvatus_ELA214062__testmultiplegenomes.RAST.CDS.432

96. Glycerophosphodiester phosphodiesterase Glycerophosphoserine, EC 3.1.4.46
   H2O + Glycerophosphoserine ⇌ H+ + L-Serine + Glycerol 3-phosphate  (cytosol)
   Genes: Latilactobacillus_curvatus_ELA214062__testmultiplegenomes.RAST.CDS.316 or Latilactobacillus_curvatus_ELA214062__testmultiplegenomes.RAST.CDS.1820 or Latilactobacillus_curvatus_ELA214062__testmultiplegenomes.RAST.CDS.1553 or Latilactobacillus_curvatus_ELA214062__testmultiplegenomes.RAST.CDS.16

97. Lysophospholipase L1 2 acylglycerophosphotidate n C14 0 periplasm, EC 3.1.1.5
   H2O + 1-tetradecanoyl-sn-glycerol 3-phosphate ⇌ H+ + Glycerol 3-phosphate + Tetradecanoate (n-C14:0)  (cytosol)
   Genes: Latilactobacillus_curvatus_ELA214062__testmultiplegenomes.RAST.CDS.26 or Latilactobacillus_curvatus_ELA214062__testmultiplegenomes.RAST.CDS.27

98. Lysophospholipase L1 2 acylglycerophosphotidate n C16 1 periplasm, EC 3.1.1.5
   H2O + 1-hexadec-9-enoyl-sn-glycerol 3-phosphate ⇌ 2 H+ + Glycerol 3-phosphate + Hexadecenoate (n-C16:1)  (cytosol)
   Genes: Latilactobacillus_curvatus_ELA214062__testmultiplegenomes.RAST.CDS.26 or Latilactobacillus_curvatus_ELA214062__testmultiplegenomes.RAST.CDS.27

99. Lysophospholipase L1 2 acylglycerophosphotidate n C18 0 periplasm, EC 3.1.1.5
   H2O + 1-octadecanoyl-sn-glycerol 3-phosphate ⇌ H+ + Glycerol 3-phosphate + Octadecanoate (n-C18:0)  (cytosol)
   Genes: Latilactobacillus_curvatus_ELA214062__testmultiplegenomes.RAST.CDS.26 or Latilactobacillus_curvatus_ELA214062__testmultiplegenomes.RAST.CDS.27

100. Lysophospholipase L1 2 acylglycerophosphotidate n C18 1 periplasm, EC 3.1.1.5
   H2O + 1-octadec-11-enoyl-sn-glycerol 3-phosphate ⇌ 2 H+ + Glycerol 3-phosphate + Octadecenoate (n-C18:1)  (cytosol)
   Genes: Latilactobacillus_curvatus_ELA214062__testmultiplegenomes.RAST.CDS.27 or Latilactobacillus_curvatus_ELA214062__testmultiplegenomes.RAST.CDS.26

101. Lysophospholipase L2 2 acylglycerophosphotidate n C14 0, EC 3.1.1.5
   H2O + 2-tetradecanoyl-sn-glycerol 3-phosphate ⇌ 2 H+ + Glycerol 3-phosphate + Tetradecanoate (n-C14:0)  (cytosol)
   Genes: Latilactobacillus_curvatus_ELA214062__testmultiplegenomes.RAST.CDS.26 or Latilactobacillus_curvatus_ELA214062__testmultiplegenomes.RAST.CDS.27

102. Lysophospholipase L2 2 acylglycerophosphotidate n C16 0, EC 3.1.1.5
   H2O + 2-hexadecanoyl-sn-glycerol 3-phosphate ⇌ 2 H+ + Glycerol 3-phosphate + Hexadecanoate (n-C16:0)  (cytosol)
   Genes: Latilactobacillus_curvatus_ELA214062__testmultiplegenomes.RAST.CDS.27 or Latilactobacillus_curvatus_ELA214062__testmultiplegenomes.RAST.CDS.26

103. Lysophospholipase L2 2 acylglycerophosphotidate n C16 1, EC 3.1.1.5
   H2O + 2-hexadec-9-enoyl-sn-glycerol 3-phosphate ⇌ 2 H+ + Glycerol 3-phosphate + Hexadecenoate (n-C16:1)  (cytosol)
   Genes: Latilactobacillus_curvatus_ELA214062__testmultiplegenomes.RAST.CDS.26 or Latilactobacillus_curvatus_ELA214062__testmultiplegenomes.RAST.CDS.27

104. Lysophospholipase L2 2 acylglycerophosphotidate n C18 0, EC 3.1.1.5
   H2O + 2-octadecanoyl-sn-glycerol 3-phosphate ⇌ 2 H+ + Glycerol 3-phosphate + Octadecanoate (n-C18:0)  (cytosol)
   Genes: Latilactobacillus_curvatus_ELA214062__testmultiplegenomes.RAST.CDS.26 or Latilactobacillus_curvatus_ELA214062__testmultiplegenomes.RAST.CDS.27

105. Lysophospholipase L2 2 acylglycerophosphotidate n C18 1, EC 3.1.1.5
   H2O + 2-octadec-11-enoyl-sn-glycerol 3-phosphate ⇌ 2 H+ + Glycerol 3-phosphate + Octadecenoate (n-C18:1)  (cytosol)
   Genes: Latilactobacillus_curvatus_ELA214062__testmultiplegenomes.RAST.CDS.27 or Latilactobacillus_curvatus_ELA214062__testmultiplegenomes.RAST.CDS.26

106. isoheptadecanoyl CDPdiacylglycerol sn glycerol 3 phosphate 3 phosphatidyltransferase, EC 2.7.8.5
   Glycerol 3-phosphate + cdpdihpdecg ⇌ CMP + pgpi17  (cytosol)
   Genes: Latilactobacillus_curvatus_ELA214062__testmultiplegenomes.RAST.CDS.1187

107. anteisoheptadecanoyl CDPdiacylglycerol sn glycerol 3 phosphate 3 phosphatidyltransferase, EC 2.7.8.5
   Glycerol 3-phosphate + cdpdaihpdecg ⇌ CMP + pgpai17  (cytosol)
   Genes: Latilactobacillus_curvatus_ELA214062__testmultiplegenomes.RAST.CDS.1187

108. isotetradecanoyl CDPdiacylglycerol sn glycerol 3 phosphate 3 phosphatidyltransferase, EC 2.7.8.5
   Glycerol 3-phosphate + cdpditdecg ⇌ CMP + pgpi14  (cytosol)
   Genes: Latilactobacillus_curvatus_ELA214062__testmultiplegenomes.RAST.CDS.1187

109. isopentadecanoyl CDPdiacylglycerol sn glycerol 3 phosphate 3 phosphatidyltransferase, EC 2.7.8.5
   Glycerol 3-phosphate + cdpdipdecg ⇌ CMP + pgpi15  (cytosol)
   Genes: Latilactobacillus_curvatus_ELA214062__testmultiplegenomes.RAST.CDS.1187

110. anteisopentadecanoyl CDPdiacylglycerol sn glycerol 3 phosphate 3 phosphatidyltransferase, EC 2.7.8.5
   Glycerol 3-phosphate + cdpdaipdecg ⇌ CMP + pgpai15  (cytosol)
   Genes: Latilactobacillus_curvatus_ELA214062__testmultiplegenomes.RAST.CDS.1187

111. isohexadecanoyl CDPdiacylglycerol sn glycerol 3 phosphate 3 phosphatidyltransferase, EC 2.7.8.5
   Glycerol 3-phosphate + cdpdihdecg ⇌ CMP + pgpi16  (cytosol)
   Genes: Latilactobacillus_curvatus_ELA214062__testmultiplegenomes.RAST.CDS.1187

112. Lysophospholipase L1 2 acylglycerophosphoglycerol n C18 1 periplasm, EC 3.1.1.5
   H2O + 1-Acyl-sn-glycero-3-phosphoglycerol (n-C18:1) ⇌ H+ + Glycerophosphoglycerol + Octadecenoate (n-C18:1)  (cytosol)
   Genes: Latilactobacillus_curvatus_ELA214062__testmultiplegenomes.RAST.CDS.27 or Latilactobacillus_curvatus_ELA214062__testmultiplegenomes.RAST.CDS.26

113. Lysophospholipase L1 2 acylglycerophosphoglycerol n C14 0 periplasm, EC 3.1.1.5
   H2O + 1-Acyl-sn-glycero-3-phosphoglycerol (n-C14:0) ⇌ H+ + Tetradecanoate (n-C14:0) + Glycerophosphoglycerol  (cytosol)
   Genes: Latilactobacillus_curvatus_ELA214062__testmultiplegenomes.RAST.CDS.27 or Latilactobacillus_curvatus_ELA214062__testmultiplegenomes.RAST.CDS.26

114. Lysophospholipase L1 2 acylglycerophosphoglycerol n C14 1 periplasm, EC 3.1.1.5
   H2O + 1-Acyl-sn-glycero-3-phosphoglycerol (n-C14:1) ⇌ H+ + Tetradecenoate (n-C14:1) + Glycerophosphoglycerol  (cytosol)
   Genes: Latilactobacillus_curvatus_ELA214062__testmultiplegenomes.RAST.CDS.26 or Latilactobacillus_curvatus_ELA214062__testmultiplegenomes.RAST.CDS.27

115. Lysophospholipase L1 2 acylglycerophosphoglycerol n C16 0 periplasm, EC 3.1.1.5
   H2O + 1-Acyl-sn-glycero-3-phosphoglycerol (n-C16:0) ⇌ H+ + Hexadecanoate (n-C16:0) + Glycerophosphoglycerol  (cytosol)
   Genes: Latilactobacillus_curvatus_ELA214062__testmultiplegenomes.RAST.CDS.27 or Latilactobacillus_curvatus_ELA214062__testmultiplegenomes.RAST.CDS.26

116. Lysophospholipase L1 2 acylglycerophosphoglycerol n C16 1 periplasm, EC 3.1.1.5
   H2O + 1-Acyl-sn-glycero-3-phosphoglycerol (n-C16:1) ⇌ H+ + Hexadecenoate (n-C16:1) + Glycerophosphoglycerol  (cytosol)
   Genes: Latilactobacillus_curvatus_ELA214062__testmultiplegenomes.RAST.CDS.27 or Latilactobacillus_curvatus_ELA214062__testmultiplegenomes.RAST.CDS.26

117. Lysophospholipase L1 2 acylglycerophosphoglycerol n C18 0 periplasm, EC 3.1.1.5
   H2O + 1-Acyl-sn-glycero-3-phosphoglycerol (n-C18:0) ⇌ H+ + Glycerophosphoglycerol + Octadecanoate (n-C18:0)  (cytosol)
   Genes: Latilactobacillus_curvatus_ELA214062__testmultiplegenomes.RAST.CDS.26 or Latilactobacillus_curvatus_ELA214062__testmultiplegenomes.RAST.CDS.27

118. Lysophospholipase L2 2 acylglycerophosphoglycerol n C14 0, EC 3.1.1.5
   H2O + 2-Acyl-sn-glycero-3-phosphoglycerol (n-C14:0) ⇌ H+ + Tetradecanoate (n-C14:0) + Glycerophosphoglycerol  (cytosol)
   Genes: Latilactobacillus_curvatus_ELA214062__testmultiplegenomes.RAST.CDS.26 or Latilactobacillus_curvatus_ELA214062__testmultiplegenomes.RAST.CDS.27

119. Lysophospholipase L2 2 acylglycerophosphoglycerol n C16 0, EC 3.1.1.5
   H2O + 2-Acyl-sn-glycero-3-phosphoglycerol (n-C16:0) ⇌ H+ + Hexadecanoate (n-C16:0) + Glycerophosphoglycerol  (cytosol)
   Genes: Latilactobacillus_curvatus_ELA214062__testmultiplegenomes.RAST.CDS.27 or Latilactobacillus_curvatus_ELA214062__testmultiplegenomes.RAST.CDS.26